One subsystem of GCA_009680455.1 (dienerlab/2026_strain_course), a genome-scale metabolic model of an organism or community that the file does not name: 28 reactions and 8 genes.

1. Ethanol:NAD+ oxidoreductase, EC 1.1.1.1
   NAD + Ethanol ⇌ H+ + NADH + Acetaldehyde  (cytosol)
   Genes: WKRD01000002_1_371 or WKRD01000004_1_43 or WKRD01000014_1_19

2. (2R,3S)-3-methylmalate:NAD+ oxidoreductase, EC 1.1.1.85
   NAD + D-erythro-3-Methylmalate → CO2 + NADH + 2-Oxobutyrate  (cytosol)
   Genes: WKRD01000002_1_93

3. Glycerol:NAD+ oxidoreductase, EC 1.1.1.1
   NAD + Glycerol ⇌ H+ + NADH + D-Glyceraldehyde  (cytosol)
   Genes: WKRD01000002_1_371 or WKRD01000004_1_164 or WKRD01000004_1_43 or WKRD01000014_1_19

4. acetyl-CoA:3-methyl-2-oxobutanoate C-acetyltransferase (thioester-hydrolysing, carboxymethyl-forming), EC 2.3.3.13
   H2O + Acetyl-CoA + 3-Methyl-2-oxobutanoate → H+ + CoA + 2-Isopropylmalate  (cytosol)
   Genes: WKRD01000007_1_108

5. 2-Isopropylmalate hydro-lyase, EC 4.2.1.33
   2-Isopropylmalate ⇌ H2O + 2-Isopropylmaleate  (cytosol)
   Genes: WKRD01000002_1_230 and WKRD01000002_1_231

6. 3-Isopropylmalate hydro-lyase, EC 4.2.1.33
   3-Isopropylmalate ⇌ H2O + 2-Isopropylmaleate  (cytosol)
   Genes: WKRD01000002_1_230 and WKRD01000002_1_231

7. 3-isopropylmalate dehydratase, EC 4.2.1.33
   2-Isopropylmalate ⇌ 3-Isopropylmalate  (cytosol)
   Genes: WKRD01000002_1_230 and WKRD01000002_1_231

8. 3-Isopropylmalate:NAD+ oxidoreductase, EC 1.1.1.85
   NAD + 3-Isopropylmalate ⇌ H+ + NADH + 2-isopropyl-3-oxosuccinate  (cytosol)
   Genes: WKRD01000002_1_93

9. 2-Oxo-4-methyl-3-carboxypentanoate decarboxylation, EC 1.1.1.85
   H+ + 2-isopropyl-3-oxosuccinate → CO2 + 4MOP  (cytosol)

10. 4-Methyl-2-oxopentanoate decarboxylase, EC 4.1.1.72
   H+ + 4MOP → CO2 + 3-Methylbutanal  (cytosol)

11. 3-Methylbutanol:NAD(P) oxidoreductase, EC 1.1.1.1
   NAD + Isoamyl alcohol ⇌ H+ + NADH + 3-Methylbutanal  (cytosol)
   Genes: WKRD01000002_1_371 or WKRD01000004_1_43 or WKRD01000014_1_19

12. 3-isopropylmalate dehydrogenase, EC 1.1.1.85
   NAD + 3-Isopropylmalate → CO2 + NADH + 4MOP  (cytosol)
   Genes: WKRD01000002_1_93

13. Retinol:NAD+ oxidoreductase, EC 1.1.1.1
   NAD + Retinol ⇌ H+ + NADH + Retinal  (cytosol)
   Genes: WKRD01000002_1_371 or WKRD01000004_1_43 or WKRD01000014_1_19

14. (R)-Mevalonate:NAD+ oxidoreductase, EC 1.1.1.1
   NADH + Mevaldate → NAD + Mevalonic acid  (cytosol)
   Genes: WKRD01000002_1_371 or WKRD01000004_1_43 or WKRD01000014_1_19

15. Propane-1,3-diol:NAD+ 1-oxidoreductase, EC 1.1.1.1
   H+ + NADH + Propanal ⇌ NAD + Optal  (cytosol)
   Genes: WKRD01000002_1_371 or WKRD01000004_1_43 or WKRD01000014_1_19

16. Phenylethylalcohol:NAD+ oxidoreductase, EC 1.1.1.1
   NAD + 2-phenylethanol ⇌ H+ + NADH + alpha-Tolualdehyde  (cytosol)
   Genes: WKRD01000002_1_371 or WKRD01000004_1_43 or WKRD01000014_1_19

17. (3S)-3-Methyl-2-oxopentanoate carboxy-lyase, EC 4.1.1.72
   H+ + 3MOP → CO2 + 2-Methylbutanal  (cytosol)

18. 4-Hydroxyphenylethanol:NAD+ oxidoreductase, EC 1.1.1.1
   NAD + Tyrosol ⇌ H+ + NADH + 4-Hydroxyphenylacetaldehyde  (cytosol)
   Genes: WKRD01000002_1_371 or WKRD01000004_1_43 or WKRD01000014_1_19

19. rxn03282, EC 1.1.1.1
   NAD + 5beta-Cholestane-3alpha,7alpha,26-triol ⇌ H+ + NADH + 3alpha,7alpha-Dihydroxy-5beta-cholestan-26-al  (cytosol)
   Genes: WKRD01000002_1_371 or WKRD01000004_1_43 or WKRD01000014_1_19

20. 3,4-Dihydroxyphenylethyleneglycol:NAD+ oxidoreductase, EC 1.1.1.1
   NAD + 3,4-Dihydroxyphenylethyleneglycol ⇌ H+ + NADH + 3,4-Dihydroxymandelaldehyde  (cytosol)
   Genes: WKRD01000002_1_371 or WKRD01000004_1_43 or WKRD01000014_1_19

21. 1-hydroxymethylnaphthalene:NAD+ oxidoreductase, EC 1.1.1.1
   NAD + 1-Naphthalenemethanol ⇌ H+ + NADH + 1-Naphthaldehyde  (cytosol)
   Genes: WKRD01000002_1_371 or WKRD01000004_1_43 or WKRD01000014_1_19

22. (2-naphthyl)methanol:NAD+ oxidoreductase, EC 1.1.1.1
   NAD + (2-Naphthyl)methanol ⇌ H+ + NADH + 2-Naphthaldehyde  (cytosol)
   Genes: WKRD01000002_1_371 or WKRD01000004_1_43 or WKRD01000014_1_19

23. Trichloroethanol:NAD+ oxidoreductase, EC 1.1.1.1
   H+ + NADH + Chloral hydrate → H2O + NAD + Trichloroethanol  (cytosol)
   Genes: WKRD01000002_1_371 or WKRD01000004_1_43 or WKRD01000014_1_19

24. alcophosphamide:NAD+ oxidoreductase, EC 1.1.1.1
   H+ + NADH + Aldophosphamide ⇌ NAD + Alcophosphamide  (cytosol)
   Genes: WKRD01000002_1_371 or WKRD01000004_1_43 or WKRD01000014_1_19

25. 2-phenyl-1,3-propanediol monocarbamate:NAD+ oxidoreductase, EC 1.1.1.1
   NAD + 2-Phenyl-1,3-propanediol monocarbamate ⇌ H+ + NADH + 3-Carbamoyl-2-phenylpropionaldehyde  (cytosol)
   Genes: WKRD01000002_1_371 or WKRD01000004_1_43 or WKRD01000014_1_19

26. 4-hydroxy-5-phenyltetrahydro-1,3-oxazin-2-one:NAD+ oxidoreductase, EC 1.1.1.1
   NAD + 4-Hydroxy-5-phenyltetrahydro-1,3-oxazin-2-one ⇌ H+ + NADH + 5-Phenyl-1,3-oxazinane-2,4-dione  (cytosol)
   Genes: WKRD01000002_1_371 or WKRD01000004_1_43 or WKRD01000014_1_19

27. trans-3-Chloro-2-propene-1-ol:NAD+ oxidoreductase, EC 1.1.1.1
   NAD + trans-3-Chloro-2-propene-1-ol ⇌ H+ + NADH + 3-Chloroallyl aldehyde  (cytosol)
   Genes: WKRD01000002_1_371 or WKRD01000004_1_43 or WKRD01000014_1_19

28. cis-3-Chloro-2-propene-1-ol:NAD+ oxidoreductase, EC 1.1.1.1
   NAD + cis-3-Chloro-2-propene-1-ol ⇌ H+ + NADH + cis-3-Chloroallyl aldehyde  (cytosol)
   Genes: WKRD01000002_1_371 or WKRD01000004_1_43 or WKRD01000014_1_19

Subsystem: 3-methylbutanol biosynthesis (engineered)